One subsystem of 459_or_mb1_mdr_rdr_dp_mb2_lib_bz_fix (JorgeAEP/JorgeEspejel_MasterThesis), a genome-scale metabolic model of an organism or community that the file does not name: 6 reactions and 5 genes.
The model file names no subsystems; reactions are grouped by the subsystem or pathway that their identifiers have in BiGG, VMH, KEGG or MetaCyc, so a group may be only a fragment of its pathway.

- Nicotinate + 0.5 O2 -> 6-Hydroxynicotinate in the cytosol. Nicotinic acid 6 Hydroxylase, encoded by FOINLA_01150 and FOINLA_01151.
- 6-Hydroxynicotinate + 2 H+ + NADH + O2 -> CO2 + 2,5-Dihydroxypyridine + H2O + NAD+ in the cytosol. 6 hydroxynicotinic acid monooxygenase (EC 1.14.13.114), encoded by FOINLA_04183.
- 2,5-Dihydroxypyridine + O2 -> H+ + N-Formyl maleamic acid in the cytosol. 2 5 dihydroxypyridine dioxygenase (EC 1.13.11.9), no gene assigned.
- H2O + N-Formyl maleamic acid -> Formate + H+ + Maleamate in the cytosol. N Formyl maleate deformylase (EC 3.5.1.106), no gene assigned.
- H2O + Maleamate -> Maleate + Ammonium in the cytosol. Pyrazinamidase (EC 3.5.1.107), encoded by FOINLA_05830.
- Maleate <-> Fumarate in the cytosol. Maleate cis trans isomerase (EC 5.2.1.1), encoded by FOINLA_00036.

Genes: FOINLA_04183, FOINLA_00036, FOINLA_01150, FOINLA_01151, FOINLA_05830

Subsystem: Aromatic Compounds Degradation, Nicotinic acid pathway